One subsystem of SRR9222047.asm1 (Gibbons-Lab/2021_microbiome_course_data), a genome-scale metabolic model of an organism or community that the file does not name: 7 reactions and 6 genes.
The model file names no subsystems; reactions are grouped by the subsystem or pathway that their identifiers have in BiGG, VMH, KEGG or MetaCyc, so a group may be only a fragment of its pathway.

- H2O + Salicin 6-phosphate ⇌ 2-(Hydroxymethyl)phenol + Beta D glucose 6 phosphate in the cytosol. Salicin 6-phosphate glucohydrolase, encoded by k141_29_21.
- H+ + Pyruvate + Thiamine diphosphate → CO2 + Hydroxy ethyl Thiamin diphosphate in the cytosol. Acetolactate synthase (EC 2.2.1.6), encoded by k141_43_80.
- FADH2 + Menaquinone 7 → FAD + Menaquinol 7 in the cytosol. FADH2 dehydrogenase (menaquinone 7 as acceptor), encoded by k141_25_52.
- Glyceraldehyde 3-phosphate + NAD+ + Phosphate → 3-Phospho-D-glyceroyl phosphate + NADH + H+ in the cytosol. Glyceraldehyde-3-phosphate dehydrogenase, encoded by k141_39_11.
- Isocitrate + NADP+ ⇌ H+ + NADPH + Oxalosuccinate in the cytosol. Isocitrate:NADP+ oxidoreductase (decarboxylating), encoded by k141_35_408.
- H+ + Oxalosuccinate → 2-Oxoglutarate + CO2 in the cytosol. Oxalosuccinate carboxy-lyase (2-oxoglutarate-forming), encoded by k141_35_408.
- ATP + Sedoheptulose 7-phosphate → ADP + Sedoheptulose 1,7-bisphosphate + H+ in the cytosol. Phosphofructokinase (s7p), encoded by k141_35_496.

Genes: k141_29_21, k141_43_80, k141_25_52, k141_39_11, k141_35_408, k141_35_496

Subsystem: Energy Production and Conversion